Streptomycin biosynthesis in Limosilactobacillus reuteri subsp. murium
Subsystem of Lactobacillus reuteri lpuph (Tjmoutinho/Lactobacillus), a genome-scale metabolic model of Limosilactobacillus reuteri subsp. murium. It holds 5 reactions and 6 genes.
The model file names no subsystems; reactions are grouped by the subsystem or pathway that their identifiers have in BiGG, VMH, KEGG or MetaCyc, so a group may be only a fragment of its pathway.

reaction | equation | compartment | EC | gene rule | PMID
rxn01997_c: dTDPglucose 4,6-hydro-lyase | dTDPglucose => H2O + dTDP-4-oxo-6-deoxy-D-glucose | cytosol | 4.2.1.46 | 863368_._3_._peg_._1366 | -
rxn00883_c: 1D-myo-Inositol 3-phosphate phosphohydrolase | H2O + Inositol 3-phosphate => Phosphate + L-Inositol | cytosol | 3.1.3.25 | 863368_._3_._peg_._1666 | -
rxn01593_c: ATP:streptomycin 6-phosphotransferase | ATP + Streptomycin <=> ADP + Streptomycin 6-phosphate | cytosol | 2.7.1.72 | 863368_._3_._peg_._1392 or 863368_._3_._peg_._523 | -
rxn00216_c: ATP:D-glucose 6-phosphotransferase | ATP + D-Glucose <=> ADP + H+ + D-glucose-6-phosphate | cytosol | 2.7.1.1, 2.7.1.2 | 863368_._3_._peg_._405 | -
rxn02003_c: dTDP-6-deoxy-L-mannose:NADP+ 4-oxidoreductase | NADP + dTDP-rhamnose <=> NADPH + H+ + dTDP-4-oxo-L-rhamnose | cytosol | 1.1.1.133 | 863368_._3_._peg_._1365 or 863368_._3_._peg_._1365 | -

Genes: 863368_._3_._peg_._1366, 863368_._3_._peg_._1666, 863368_._3_._peg_._1392, 863368_._3_._peg_._523, 863368_._3_._peg_._405, 863368_._3_._peg_._1365